Cardiolipin Biosynthesis CL(20:0/20:0/20:4(8Z,11Z,14Z,17Z)/22:0) (SMP0099936, PW100959)

Organism: Drosophila melanogaster
Category: Metabolic

Description:
Cardiolipin (CL) is an important component of the inner mitochondrial membrane where it constitutes about 20% of the total lipid composition. It is essential for the optimal function of numerous enzymes that are involved in mitochondrial energy metabolism (Wikipedia). Cardiolipin biosynthesis occurs mainly in the mitochondria, but there also exists an alternative synthesis route for CDP-diacylglycerol that takes place in the endoplasmic reticulum. This second route may supplement this pathway. All membrane-localized enzymes are coloured dark green in the image. First, dihydroxyacetone phosphate (or glycerone phosphate) from glycolysis is used by the cytosolic enzyme glycerol-3-phosphate dehydrogenase [NAD(+)] to synthesize sn-glycerol 3-phosphate. Second, the mitochondrial outer membrane enzyme glycerol-3-phosphate acyltransferase esterifies an acyl-group to the sn-1 position of sn-glycerol 3-phosphate to form 1-acyl-sn-glycerol 3-phosphate (lysophosphatidic acid or LPA). Third, the enzyme 1-acyl-sn-glycerol-3-phosphate acyltransferase converts LPA into phosphatidic acid (PA or 1,2-diacyl-sn-glycerol 3-phosphate) by esterifying an acyl-group to the sn-2 position of the glycerol backbone. PA is then transferred to the inner mitochondrial membrane to continue cardiolipin synthesis. Fourth, magnesium-dependent phosphatidate cytidylyltransferase catalyzes the conversion of PA into CDP-diacylglycerol. Fifth, CDP-diacylglycerol--glycerol-3-phosphate 3-phosphatidyltransferase synthesizes phosphatidylglycerophosphate (PGP). Sixth, phosphatidylglycerophosphatase and protein-tyrosine phosphatase dephosphorylates PGP to form phosphatidylglycerol (PG). Last, cardiolipin synthase catalyzes the synthesis of cardiolipin by transferring a phosphatidyl group from a second CDP-diacylglycerol to PG. It requires a divalent metal cation cofactor.

Proteins:
Phosphatidate cytidylyltransferase (CdsA-RA, B6IDT4); BcDNA.GH07066 (mino, Q9Y137); 1-acyl-sn-glycerol-3-phosphate acyltransferase (Agpat1, Q9VYJ4); Glycerol-3-phosphate dehydrogenase [NAD(+)], cytoplasmic (Gpdh, Q9VML0); CDP-diacylglycerol--glycerol-3-phosphate 3-phosphatidyltransferase (PL D, Q9VE36); Phosphatidylglycerophosphatase and protein-tyrosine phosphatase 1 (PTPMT1, Q9VCI6); Probable cardiolipin synthase (CMP-forming) (CLS, Q9VBN4)

Metabolites:
CDP-DG(20:0/20:0); CDP-DG(20:4(8Z,11Z,14Z,17Z)/22:0); CL(20:0/20:0/20:4(8Z,11Z,14Z,17Z)/22:0); Coenzyme A; Cytidine monophosphate; Cytidine triphosphate; Dihydroxyacetone phosphate; Eicosanoyl-CoA; Glycerol 3-phosphate; Hydrogen Ion; LPA(20:0/0:0); NAD; NADH; PA(20:0/20:0); PG(20:0/20:0); PGP(20:0/20:0); Phosphate; Pyrophosphate; Water

Reactions and transport:
1. NADH + Dihydroxyacetone phosphate + Hydrogen Ion => NAD + Glycerol 3-phosphate; catalyst: Glycerol-3-phosphate dehydrogenase [NAD(+)], cytoplasmic (Gpdh)
2. Eicosanoyl-CoA + Glycerol 3-phosphate => Coenzyme A + LPA(20:0/0:0); catalyst: BcDNA.GH07066 (mino)
3. Eicosanoyl-CoA + LPA(20:0/0:0) => Coenzyme A + PA(20:0/20:0); catalyst: 1-acyl-sn-glycerol-3-phosphate acyltransferase (Agpat1)
4. Transport: PA(20:0/20:0) [Mitochondrial Outer Membrane] => PA(20:0/20:0) [Mitochondrial Inner Membrane]
5. Cytidine triphosphate + PA(20:0/20:0) => CDP-DG(20:0/20:0) + Pyrophosphate; catalyst: Phosphatidate cytidylyltransferase (CdsA-RA); EC 2.7.7.41
6. CDP-DG(20:0/20:0) + Glycerol 3-phosphate => Cytidine monophosphate + PGP(20:0/20:0); catalyst: CDP-diacylglycerol--glycerol-3-phosphate 3-phosphatidyltransferase (PL D); EC 2.7.8.5
7. Water + PGP(20:0/20:0) => PG(20:0/20:0) + Phosphate; catalyst: Phosphatidylglycerophosphatase and protein-tyrosine phosphatase 1 (PTPMT1)
8. CDP-DG(20:4(8Z,11Z,14Z,17Z)/22:0) + PG(20:0/20:0) => Cytidine monophosphate + CL(20:0/20:0/20:4(8Z,11Z,14Z,17Z)/22:0); catalyst: Probable cardiolipin synthase (CMP-forming) (CLS)

Linked pathways:
Glycolysis via Dihydroxyacetone phosphate